A KEGG organism pathway
Organism: Paenisporosarcina antarctica (Prokaryotes > Bacteria > Bacilli > Paenisporosarcina)
Derived from the reference map by orthology, which does not show that the pathway is active here.

[Reaction sequence 1]
Step 1: Pyruvate => (S)-2-Acetolactate. (S)-2-Acetolactate + CO2 <=> 2 Pyruvate (R00226, EC 2.2.1.6). Catalysed by acetolactate synthase I/II/III large subunit: ilvB (E2636_00765), E2636_11940; acetolactate synthase I/III small subunit: ilvN (E2636_00770).
Step 2: (S)-2-Acetolactate <=> 3-Hydroxy-3-methyl-2-oxobutanoic acid (R05071, EC 1.1.1.86). Catalysed by ketol-acid reductoisomerase: ilvC (E2636_00775).
Step 3: 3-Hydroxy-3-methyl-2-oxobutanoic acid => (R)-2,3-Dihydroxy-3-methylbutanoate. (R)-2,3-Dihydroxy-3-methylbutanoate + NADP+ <=> 3-Hydroxy-3-methyl-2-oxobutanoic acid + NADPH + H+ (R04440, EC 1.1.1.86). Catalysed by ketol-acid reductoisomerase: ilvC.
  Alternative to steps 2-3: (S)-2-Acetolactate => (R)-2,3-Dihydroxy-3-methylbutanoate. (R)-2,3-Dihydroxy-3-methylbutanoate + NADP+ <=> (S)-2-Acetolactate + NADPH + H+ (R04439, EC 1.1.1.86). Catalysed by ketol-acid reductoisomerase: ilvC.
Step 4: (R)-2,3-Dihydroxy-3-methylbutanoate => 3-Methyl-2-oxobutanoic acid. (R)-2,3-Dihydroxy-3-methylbutanoate <=> 3-Methyl-2-oxobutanoic acid + H2O (R04441, EC 4.2.1.9). Catalysed by dihydroxy-acid dehydratase: ilvD (E2636_15325), E2636_15575.
Step 5: 3-Methyl-2-oxobutanoic acid <=> L-Valine. L-Valine + 2-Oxoglutarate <=> 3-Methyl-2-oxobutanoic acid + L-Glutamate (R01214, EC 2.6.1.42). Catalysed by branched-chain amino acid aminotransferase: ilvE (E2636_03600), E2636_17770.
Step 6: New starting compound: 2-Oxobutanoate => (S)-2-Aceto-2-hydroxybutanoate. Pyruvate + 2-Oxobutanoate <=> (S)-2-Aceto-2-hydroxybutanoate + CO2 (R08648, EC 2.2.1.6). Catalysed by acetolactate synthase I/II/III large subunit: ilvB, E2636_11940; acetolactate synthase I/III small subunit: ilvN.
Step 7: (S)-2-Aceto-2-hydroxybutanoate <=> (R)-3-Hydroxy-3-methyl-2-oxopentanoate (R05069, EC 1.1.1.86). Catalysed by ketol-acid reductoisomerase: ilvC.
Step 8: (R)-3-Hydroxy-3-methyl-2-oxopentanoate => (R)-2,3-Dihydroxy-3-methylpentanoate. (R)-2,3-Dihydroxy-3-methylpentanoate + NADP+ <=> (R)-3-Hydroxy-3-methyl-2-oxopentanoate + NADPH + H+ (R05068, EC 1.1.1.86). Catalysed by ketol-acid reductoisomerase: ilvC.
Step 9: (R)-2,3-Dihydroxy-3-methylpentanoate => (S)-3-Methyl-2-oxopentanoic acid. (R)-2,3-Dihydroxy-3-methylpentanoate <=> (S)-3-Methyl-2-oxopentanoic acid + H2O (R05070, EC 4.2.1.9). Catalysed by dihydroxy-acid dehydratase: ilvD, E2636_15575.
Step 10: (S)-3-Methyl-2-oxopentanoic acid <=> L-Isoleucine. L-Isoleucine + 2-Oxoglutarate <=> (S)-3-Methyl-2-oxopentanoic acid + L-Glutamate (R02199, EC 2.6.1.42). Catalysed by branched-chain amino acid aminotransferase: ilvE, E2636_17770.

[Reaction sequence 2]
Step 1: L-Aspartate => 4-Phospho-L-aspartate. ATP + L-Aspartate <=> ADP + 4-Phospho-L-aspartate (R00480, EC 2.7.2.4). Catalysed by aspartate kinase: E2636_06135, E2636_10645, E2636_15065.
Step 2: 4-Phospho-L-aspartate => L-Aspartate 4-semialdehyde. L-Aspartate 4-semialdehyde + Orthophosphate + NADP+ <=> 4-Phospho-L-aspartate + NADPH + H+ (R02291, EC 1.2.1.11). Catalysed by aspartate-semialdehyde dehydrogenase: E2636_09985.
Step 3: L-Aspartate 4-semialdehyde => (2S,4S)-4-Hydroxy-2,3,4,5-tetrahydrodipicolinate. L-Aspartate 4-semialdehyde + Pyruvate <=> (2S,4S)-4-Hydroxy-2,3,4,5-tetrahydrodipicolinate + H2O (R10147, EC 4.3.3.7). Catalysed by 4-hydroxy-tetrahydrodipicolinate synthase: dapA (E2636_09980), dapA (E2636_16965), hpaI (E2636_17250), E2636_18730.
Step 4: (2S,4S)-4-Hydroxy-2,3,4,5-tetrahydrodipicolinate => 2,3,4,5-Tetrahydrodipicolinate. 2,3,4,5-Tetrahydrodipicolinate + NAD+ + H2O <=> (2S,4S)-4-Hydroxy-2,3,4,5-tetrahydrodipicolinate + NADH + H+ (R04198, EC 1.17.1.8). Catalysed by 4-hydroxy-tetrahydrodipicolinate reductase: E2636_09340. Alternatively: 2,3,4,5-Tetrahydrodipicolinate + NADP+ + H2O <=> (2S,4S)-4-Hydroxy-2,3,4,5-tetrahydrodipicolinate + NADPH + H+ (R04199, EC 1.17.1.8). Catalysed by 4-hydroxy-tetrahydrodipicolinate reductase: E2636_09340.
Step 5: 2,3,4,5-Tetrahydrodipicolinate => N-Acetyl-L-2-amino-6-oxopimelate. 2,3,4,5-Tetrahydrodipicolinate + Acetyl-CoA + H2O <=> N-Acetyl-L-2-amino-6-oxopimelate + CoA (R04364, EC 2.3.1.89). Catalysed by tetrahydrodipicolinate N-acetyltransferase: dapD (E2636_10900).
Step 6: N-Acetyl-L-2-amino-6-oxopimelate => N6-Acetyl-LL-2,6-diaminoheptanedioate. N6-Acetyl-LL-2,6-diaminoheptanedioate + 2-Oxoglutarate <=> N-Acetyl-L-2-amino-6-oxopimelate + L-Glutamate (R04467, EC 2.6.1.-). Catalysed by aminotransferase: E2636_11740.
Step 7: N6-Acetyl-LL-2,6-diaminoheptanedioate => LL-2,6-Diaminoheptanedioate. N6-Acetyl-LL-2,6-diaminoheptanedioate + H2O <=> Acetate + LL-2,6-Diaminoheptanedioate (R02733, EC 3.5.1.47). Catalysed by N-acetyldiaminopimelate deacetylase: E2636_10895.
Step 8: LL-2,6-Diaminoheptanedioate <=> meso-2,6-Diaminoheptanedioate (R02735, EC 5.1.1.7). Catalysed by diaminopimelate epimerase: dapF (E2636_08500).
Step 9: meso-2,6-Diaminoheptanedioate => L-Lysine. meso-2,6-Diaminoheptanedioate <=> L-Lysine + CO2 (R00451, EC 4.1.1.20). Catalysed by diaminopimelate decarboxylase: lysA (E2636_09635).

[Reaction sequence 3]
Step 1: 5-Phospho-alpha-D-ribose 1-diphosphate => 1-(5-Phospho-D-ribosyl)-ATP. 1-(5-Phospho-D-ribosyl)-ATP + Diphosphate <=> ATP + 5-Phospho-alpha-D-ribose 1-diphosphate (R01071, EC 2.4.2.17). Catalysed by ATP phosphoribosyltransferase: E2636_04745; ATP phosphoribosyltransferase regulatory subunit: E2636_04740.
Step 2: 1-(5-Phospho-D-ribosyl)-ATP => Phosphoribosyl-AMP. 1-(5-Phospho-D-ribosyl)-ATP + H2O <=> Phosphoribosyl-AMP + Diphosphate (R04035, EC 3.6.1.31). Catalysed by phosphoribosyl-AMP cyclohydrolase / phosphoribosyl-ATP pyrophosphohydrolase: E2636_04775.
Step 3: Phosphoribosyl-AMP => 5-(5-Phospho-D-ribosylaminoformimino)-1-(5-phosphoribosyl)-imidazole-4-carboxamide. Phosphoribosyl-AMP + H2O <=> 5-(5-Phospho-D-ribosylaminoformimino)-1-(5-phosphoribosyl)-imidazole-4-carboxamide (R04037, EC 3.5.4.19). Catalysed by phosphoribosyl-AMP cyclohydrolase / phosphoribosyl-ATP pyrophosphohydrolase: E2636_04775.
Step 4: 5-(5-Phospho-D-ribosylaminoformimino)-1-(5-phosphoribosyl)-imidazole-4-carboxamide <=> N-(5'-Phospho-D-1'-ribulosylformimino)-5-amino-1-(5''-phospho-D-ribosyl)-4-imidazolecarboxamide (R04640, EC 5.3.1.16). Catalysed by phosphoribosylformimino-5-aminoimidazole carboxamide ribotide isomerase: hisA (E2636_04765).
Step 5: N-(5'-Phospho-D-1'-ribulosylformimino)-5-amino-1-(5''-phospho-D-ribosyl)-4-imidazolecarboxamide => D-erythro-1-(Imidazol-4-yl)glycerol 3-phosphate. N-(5'-Phospho-D-1'-ribulosylformimino)-5-amino-1-(5''-phospho-D-ribosyl)-4-imidazolecarboxamide + L-Glutamine <=> D-erythro-1-(Imidazol-4-yl)glycerol 3-phosphate + 1-(5'-Phosphoribosyl)-5-amino-4-imidazolecarboxamide + L-Glutamate (R04558, EC 4.3.2.10). Catalysed by imidazole glycerol-phosphate synthase subunit HisF: hisF (E2636_04770); imidazole glycerol-phosphate synthase subunit HisH: hisH (E2636_04760).
Step 6: D-erythro-1-(Imidazol-4-yl)glycerol 3-phosphate => 3-(Imidazol-4-yl)-2-oxopropyl phosphate. D-erythro-1-(Imidazol-4-yl)glycerol 3-phosphate <=> 3-(Imidazol-4-yl)-2-oxopropyl phosphate + H2O (R03457, EC 4.2.1.19). Catalysed by imidazoleglycerol-phosphate dehydratase: hisB (E2636_04755).
Step 7: 3-(Imidazol-4-yl)-2-oxopropyl phosphate => L-Histidinol phosphate. L-Histidinol phosphate + 2-Oxoglutarate <=> 3-(Imidazol-4-yl)-2-oxopropyl phosphate + L-Glutamate (R03243, EC 2.6.1.9). Catalysed by histidinol-phosphate aminotransferase: E2636_09405.
Step 8: L-Histidinol phosphate => L-Histidinol. L-Histidinol phosphate + H2O <=> L-Histidinol + Orthophosphate (R03013, EC 3.1.3.15). Catalysed by histidinol-phosphatase (PHP family): hisJ (E2636_05745).
Step 9: L-Histidinol => L-Histidinal. L-Histidinol + NAD+ <=> L-Histidinal + NADH + H+ (R03012, EC 1.1.1.23). Catalysed by histidinol dehydrogenase: hisD (E2636_04750).
Step 10: L-Histidinal => L-Histidine. L-Histidinal + H2O + NAD+ <=> L-Histidine + NADH + H+ (R01163, EC 1.1.1.23). Catalysed by histidinol dehydrogenase: hisD.

[Reaction sequence 4]
Step 1: Phosphoenolpyruvate + D-Erythrose 4-phosphate => 2-Dehydro-3-deoxy-D-arabino-heptonate 7-phosphate. Phosphoenolpyruvate + D-Erythrose 4-phosphate + H2O <=> 2-Dehydro-3-deoxy-D-arabino-heptonate 7-phosphate + Orthophosphate (R01826, EC 2.5.1.54). Catalysed by 3-deoxy-7-phosphoheptulonate synthase / chorismate mutase: aroF (E2636_05680).
Step 2: 2-Dehydro-3-deoxy-D-arabino-heptonate 7-phosphate => 3-Dehydroquinate. 2-Dehydro-3-deoxy-D-arabino-heptonate 7-phosphate <=> 3-Dehydroquinate + Orthophosphate (R03083, EC 4.2.3.4). Catalysed by 3-dehydroquinate synthase: E2636_09415.
Step 3: 3-Dehydroquinate => 3-Dehydroshikimate. 3-Dehydroquinate <=> 3-Dehydroshikimate + H2O (R03084, EC 4.2.1.10). Catalysed by 3-dehydroquinate dehydratase II: aroQ (E2636_07210).
Step 4: 3-Dehydroshikimate => Shikimate. Shikimate + NADP+ <=> 3-Dehydroshikimate + NADPH + H+ (R02413, EC 1.1.1.25). Catalysed by shikimate dehydrogenase: aroE (E2636_06770).
Step 5: Shikimate => Shikimate 3-phosphate. ATP + Shikimate <=> ADP + Shikimate 3-phosphate (R02412, EC 2.7.1.71). Catalysed by shikimate kinase: E2636_07170.
Step 6: Shikimate 3-phosphate => 5-O-(1-Carboxyvinyl)-3-phosphoshikimate. Phosphoenolpyruvate + Shikimate 3-phosphate <=> Orthophosphate + 5-O-(1-Carboxyvinyl)-3-phosphoshikimate (R03460, EC 2.5.1.19). Catalysed by 3-phosphoshikimate 1-carboxyvinyltransferase: aroA (E2636_09395).
Step 7: 5-O-(1-Carboxyvinyl)-3-phosphoshikimate => Chorismate. 5-O-(1-Carboxyvinyl)-3-phosphoshikimate <=> Chorismate + Orthophosphate (R01714, EC 4.2.3.5). Catalysed by chorismate synthase: aroC (E2636_09420).

[Reaction sequence 5]
Step 1: Glycerone phosphate <=> D-Glyceraldehyde 3-phosphate. D-Glyceraldehyde 3-phosphate <=> Glycerone phosphate (R01015, EC 5.3.1.1). Catalysed by triosephosphate isomerase (TIM): E2636_04860.
Step 2: D-Glyceraldehyde 3-phosphate <=> 3-Phospho-D-glyceroyl phosphate. D-Glyceraldehyde 3-phosphate + Orthophosphate + NAD+ <=> 3-Phospho-D-glyceroyl phosphate + NADH + H+ (R01061, EC 1.2.1.12, 1.2.1.59). Catalysed by glyceraldehyde 3-phosphate dehydrogenase (phosphorylating): gap (E2636_04850); glyceraldehyde-3-phosphate dehydrogenase (NAD(P)+) (phosphorylating): E2636_05945. Alternatively: D-Glyceraldehyde 3-phosphate + Orthophosphate + NADP+ <=> 3-Phospho-D-glyceroyl phosphate + NADPH + H+ (R01063, EC 1.2.1.59). Catalysed by glyceraldehyde-3-phosphate dehydrogenase (NAD(P)+) (phosphorylating): E2636_05945.
Step 3: 3-Phospho-D-glyceroyl phosphate <=> 3-Phospho-D-glycerate. ATP + 3-Phospho-D-glycerate <=> ADP + 3-Phospho-D-glyceroyl phosphate (R01512, EC 2.7.2.3). Catalysed by phosphoglycerate kinase: E2636_04855.
Step 4: 3-Phospho-D-glycerate <=> 2-Phospho-D-glycerate. 2-Phospho-D-glycerate <=> 3-Phospho-D-glycerate (R01518, EC 5.4.2.11, 5.4.2.12). Catalysed by 2,3-bisphosphoglycerate-dependent phosphoglycerate mutase: E2636_01685; 2,3-bisphosphoglycerate-independent phosphoglycerate mutase: E2636_04865.
Step 5: 2-Phospho-D-glycerate <=> Phosphoenolpyruvate. 2-Phospho-D-glycerate <=> Phosphoenolpyruvate + H2O (R00658, EC 4.2.1.11). Catalysed by enolase 1/2/3: E2636_04870.
Step 6: Phosphoenolpyruvate => Pyruvate. ATP + Pyruvate <=> ADP + Phosphoenolpyruvate (R00200, EC 2.7.1.40). Catalysed by pyruvate kinase: pyk (E2636_05870).

[Reaction sequence 6]
Step 1: Chorismate => Anthranilate. Chorismate + Ammonia <=> Anthranilate + Pyruvate + H2O (R00985, EC 4.1.3.27). Catalysed by anthranilate synthase component I: trpE (E2636_17395); anthranilate synthase component II: E2636_17400. Alternatively: Chorismate + L-Glutamine <=> Anthranilate + Pyruvate + L-Glutamate (R00986, EC 4.1.3.27). Catalysed by anthranilate synthase component I: trpE; anthranilate synthase component II: E2636_17400.
Step 2: Anthranilate => N-(5-Phospho-D-ribosyl)anthranilate. N-(5-Phospho-D-ribosyl)anthranilate + Diphosphate <=> Anthranilate + 5-Phospho-alpha-D-ribose 1-diphosphate (R01073, EC 2.4.2.18). Catalysed by anthranilate phosphoribosyltransferase: trpD (E2636_17405).
Step 3: N-(5-Phospho-D-ribosyl)anthranilate <=> 1-(2-Carboxyphenylamino)-1-deoxy-D-ribulose 5-phosphate (R03509, EC 5.3.1.24). Catalysed by phosphoribosylanthranilate isomerase: E2636_17415.
Step 4: 1-(2-Carboxyphenylamino)-1-deoxy-D-ribulose 5-phosphate => Indoleglycerol phosphate. 1-(2-Carboxyphenylamino)-1-deoxy-D-ribulose 5-phosphate <=> Indoleglycerol phosphate + CO2 + H2O (R03508, EC 4.1.1.48). Catalysed by indole-3-glycerol phosphate synthase: trpC (E2636_17410).
Step 5: Indoleglycerol phosphate => L-Tryptophan. L-Serine + Indoleglycerol phosphate <=> L-Tryptophan + D-Glyceraldehyde 3-phosphate + H2O (R02722, EC 4.2.1.20). Catalysed by tryptophan synthase alpha chain: E2636_17425; tryptophan synthase beta chain: trpB (E2636_17420).

[Reaction sequence 7]
Step 1: L-Glutamate => N-Acetyl-L-glutamate. Acetyl-CoA + L-Glutamate <=> CoA + N-Acetyl-L-glutamate (R00259, EC 2.3.1.1). Catalysed by glutamate N-acetyltransferase / amino-acid N-acetyltransferase: argJ (E2636_03405).
Step 2: N-Acetyl-L-glutamate => N-Acetyl-L-glutamate 5-phosphate. ATP + N-Acetyl-L-glutamate <=> ADP + N-Acetyl-L-glutamate 5-phosphate (R02649, EC 2.7.2.8). Catalysed by acetylglutamate kinase: argB (E2636_03400).
Step 3: N-Acetyl-L-glutamate 5-phosphate => N-Acetyl-L-glutamate 5-semialdehyde. N-Acetyl-L-glutamate 5-semialdehyde + Orthophosphate + NADP+ <=> N-Acetyl-L-glutamate 5-phosphate + NADPH + H+ (R03443, EC 1.2.1.38). Catalysed by N-acetyl-gamma-glutamyl-phosphate reductase: E2636_03410.
Step 4: N-Acetyl-L-glutamate 5-semialdehyde => N-Acetylornithine. N-Acetylornithine + 2-Oxoglutarate <=> N-Acetyl-L-glutamate 5-semialdehyde + L-Glutamate (R02283, EC 2.6.1.11). Catalysed by acetylornithine/N-succinyldiaminopimelate aminotransferase: E2636_03395.
Step 5: N-Acetylornithine => L-Ornithine. N-Acetylornithine + H2O <=> Acetate + L-Ornithine (R00669, EC 3.5.1.16). Catalysed by acetylornithine deacetylase: E2636_15695. Alternatively: N-Acetylornithine + L-Glutamate <=> L-Ornithine + N-Acetyl-L-glutamate (R02282, EC 2.3.1.35). Catalysed by glutamate N-acetyltransferase / amino-acid N-acetyltransferase: argJ.

[Reaction sequence 8]
Step 1: L-Aspartate => 4-Phospho-L-aspartate. Reaction R00480 (E2636_06135, E2636_10645, E2636_15065), as in step 1 of reaction sequence 2.
Step 2: 4-Phospho-L-aspartate => L-Aspartate 4-semialdehyde. Reaction R02291 (E2636_09985), as in step 2 of reaction sequence 2.
Step 3: L-Aspartate 4-semialdehyde => L-Homoserine. L-Homoserine + NAD+ <=> L-Aspartate 4-semialdehyde + NADH + H+ (R01773, EC 1.1.1.3). Catalysed by homoserine dehydrogenase: E2636_03490, E2636_15060, E2636_15840. Alternatively: L-Homoserine + NADP+ <=> L-Aspartate 4-semialdehyde + NADPH + H+ (R01775, EC 1.1.1.3). Catalysed by homoserine dehydrogenase: E2636_03490, E2636_15060, E2636_15840.
Step 4: L-Homoserine => O-Phospho-L-homoserine. ATP + L-Homoserine <=> ADP + O-Phospho-L-homoserine (R01771, EC 2.7.1.39). Catalysed by homoserine kinase: E2636_15050.
Step 5: O-Phospho-L-homoserine => L-Threonine. O-Phospho-L-homoserine + H2O <=> L-Threonine + Orthophosphate (R01466, EC 4.2.3.1). Catalysed by threonine synthase: E2636_15055.

[Reaction sequence 9]
Step 1: L-Methionine => S-Adenosyl-L-methionine. Orthophosphate + Diphosphate + S-Adenosyl-L-methionine <=> ATP + L-Methionine + H2O (R00177, EC 2.5.1.6). Catalysed by S-adenosylmethionine synthetase: E2636_05495.
Step 2: S-Adenosyl-L-methionine <=> S-Adenosyl-L-homocysteine (R10404, EC 2.1.1.-). Catalysed by putative AdoMet-dependent methyltransferase: E2636_03110, E2636_04645.
Step 3: S-Adenosyl-L-homocysteine => S-Ribosyl-L-homocysteine. S-Adenosyl-L-homocysteine + H2O <=> S-Ribosyl-L-homocysteine + Adenine (R00194, EC 3.2.2.9). Catalysed by adenosylhomocysteine nucleosidase: mtnN (E2636_06740).
Step 4: S-Ribosyl-L-homocysteine => L-Homocysteine. S-Ribosyl-L-homocysteine <=> (S)-4,5-Dihydroxypentane-2,3-dione + L-Homocysteine (R01291, EC 4.4.1.21). Catalysed by S-ribosylhomocysteine lyase: E2636_04650.
Step 5: L-Homocysteine => L-Cystathionine. O-Acetyl-L-serine + L-Homocysteine <=> L-Cystathionine + Acetate (R10305, EC 2.5.1.134). Catalysed by cystathionine beta-synthase (O-acetyl-L-serine): E2636_04655.
Step 6: L-Cystathionine => L-Cysteine. L-Cystathionine + H2O <=> L-Cysteine + Ammonia + 2-Oxobutanoate (R01001, EC 4.4.1.1). Catalysed by cystathionine gamma-lyase / homocysteine desulfhydrase: E2636_04660.

[Reaction sequence 10]
Step 1: D-Fructose 6-phosphate + D-Glyceraldehyde 3-phosphate <=> D-Erythrose 4-phosphate + D-Xylulose 5-phosphate (R01067, EC 2.2.1.1). Catalysed by transketolase: tkt (E2636_09730), E2636_16510, E2636_16515.
Step 2: D-Erythrose 4-phosphate + D-Fructose 6-phosphate <=> Sedoheptulose 7-phosphate + D-Glyceraldehyde 3-phosphate. Sedoheptulose 7-phosphate + D-Glyceraldehyde 3-phosphate <=> D-Erythrose 4-phosphate + D-Fructose 6-phosphate (R08575, EC 2.2.1.2). Catalysed by transaldolase: fsa (E2636_13560).
Step 3: Sedoheptulose 7-phosphate + D-Glyceraldehyde 3-phosphate <=> D-Ribose 5-phosphate + D-Xylulose 5-phosphate (R01641, EC 2.2.1.1). Catalysed by transketolase: tkt, E2636_16510, E2636_16515.
Step 4: D-Xylulose 5-phosphate <=> D-Ribulose 5-phosphate. D-Ribulose 5-phosphate <=> D-Xylulose 5-phosphate (R01529, EC 5.1.3.1). Catalysed by ribulose-phosphate 3-epimerase: E2636_10290.
Step 5: D-Ribulose 5-phosphate <=> D-Ribose 5-phosphate. D-Ribose 5-phosphate <=> D-Ribulose 5-phosphate (R01056, EC 5.3.1.6). Catalysed by ribose 5-phosphate isomerase A: rpiA (E2636_15600); ribose 5-phosphate isomerase B: rpiB (E2636_13495).

[Reaction sequence 11]
Step 1: D-Ribulose 5-phosphate + Formaldehyde <=> D-arabino-Hex-3-ulose 6-phosphate (R05338, EC 4.1.2.43). Catalysed by 3-hexulose-6-phosphate synthase: E2636_12245.
Step 2: D-arabino-Hex-3-ulose 6-phosphate <=> D-Fructose 6-phosphate (R05339, EC 5.3.1.27). Catalysed by 6-phospho-3-hexuloisomerase: hxlB (E2636_12240).
Step 3: D-Fructose 6-phosphate <=> D-Fructose 1,6-bisphosphate. ATP + D-Fructose 6-phosphate <=> ADP + D-Fructose 1,6-bisphosphate (R00756, EC 2.7.1.11). Catalysed by 6-phosphofructokinase 1: pfkA (E2636_05865).
Step 4: D-Fructose 1,6-bisphosphate <=> D-Glyceraldehyde 3-phosphate. D-Fructose 1,6-bisphosphate <=> Glycerone phosphate + D-Glyceraldehyde 3-phosphate (R01068, EC 4.1.2.13). Catalysed by fructose-bisphosphate aldolase, class I: E2636_02840; fructose-bisphosphate aldolase, class II: E2636_13565.

[Reaction sequence 12]
Step 1: Oxaloacetate + Acetyl-CoA => Citrate. Citrate + CoA <=> Acetyl-CoA + H2O + Oxaloacetate (R00351, EC 2.3.3.1, 2.3.3.5). Catalysed by citrate synthase: citZ (E2636_05885).
Step 2: Citrate => Isocitrate. Citrate <=> cis-Aconitate + H2O (R01325, EC 4.2.1.3). Catalysed by aconitate hydratase: acnA (E2636_07870), acnA (E2636_16915), E2636_17155. Then: Isocitrate <=> cis-Aconitate + H2O (R01900, EC 4.2.1.3). Catalysed by aconitate hydratase: acnA, E2636_17155. Alternatively: Citrate <=> Isocitrate (R01324, EC 4.2.1.3). Catalysed by aconitate hydratase: acnA, E2636_17155.
Step 3: Isocitrate => 2-Oxoglutarate. Isocitrate + NADP+ <=> Oxalosuccinate + NADPH + H+ (R01899, EC 1.1.1.42). Catalysed by isocitrate dehydrogenase: E2636_05890. Then: Oxalosuccinate <=> 2-Oxoglutarate + CO2 (R00268, EC 1.1.1.42). Catalysed by isocitrate dehydrogenase: E2636_05890. Alternatively: Isocitrate + NADP+ <=> 2-Oxoglutarate + CO2 + NADPH + H+ (R00267, EC 1.1.1.42). Catalysed by isocitrate dehydrogenase: E2636_05890.

[Reaction sequence 13]
Step 1: Carbamoyl phosphate + L-Ornithine => L-Citrulline. Carbamoyl phosphate + L-Ornithine <=> Orthophosphate + L-Citrulline (R01398, EC 2.1.3.3). Catalysed by ornithine carbamoyltransferase: argF (E2636_06030).
Step 2: L-Citrulline + L-Aspartate => N-(L-Arginino)succinate. ATP + L-Citrulline + L-Aspartate <=> AMP + Diphosphate + N-(L-Arginino)succinate (R01954, EC 6.3.4.5). Catalysed by argininosuccinate synthase: E2636_07675.
Step 3: N-(L-Arginino)succinate => L-Arginine + Fumarate. N-(L-Arginino)succinate <=> Fumarate + L-Arginine (R01086, EC 4.3.2.1). Catalysed by argininosuccinate lyase: argH (E2636_07680).

[Reaction sequence 14]
Step 1: L-Serine => O-Acetyl-L-serine. L-Serine + Acetyl-CoA <=> O-Acetyl-L-serine + CoA (R00586, EC 2.3.1.30). Catalysed by serine O-acetyltransferase: cysE (E2636_00665).
Step 2: O-Acetyl-L-serine + Hydrogen sulfide => L-Cysteine. O-Acetyl-L-serine + Hydrogen sulfide <=> L-Cysteine + Acetate (R00897, EC 2.5.1.47). Catalysed by cysteine synthase: cysK (E2636_08910), cysK (E2636_18445).

[Reaction sequence 15 (genes listed for only part of it)]
Step 1: L-Aspartate => 4-Phospho-L-aspartate. Reaction R00480 (E2636_06135, E2636_10645, E2636_15065), as in step 1 of reaction sequence 2.
Step 2: 4-Phospho-L-aspartate => L-Aspartate 4-semialdehyde. Reaction R02291 (E2636_09985), as in step 2 of reaction sequence 2.
Step 3: L-Aspartate 4-semialdehyde => (2S,4S)-4-Hydroxy-2,3,4,5-tetrahydrodipicolinate. Reaction R10147 (dapA, hpaI, E2636_18730), as in step 3 of reaction sequence 2.
Step 4: (2S,4S)-4-Hydroxy-2,3,4,5-tetrahydrodipicolinate => 2,3,4,5-Tetrahydrodipicolinate. Reaction R04198 (E2636_09340), as in step 4 of reaction sequence 2. Alternatively: Reaction R04199 (E2636_09340), as in step 4 of reaction sequence 2.
Step 5: 2,3,4,5-Tetrahydrodipicolinate => N-Succinyl-2-L-amino-6-oxoheptanedioate. Reaction R04365. No gene is listed for this step.
Step 6: N-Succinyl-2-L-amino-6-oxoheptanedioate => N-Succinyl-LL-2,6-diaminoheptanedioate. N-Succinyl-LL-2,6-diaminoheptanedioate + 2-Oxoglutarate <=> N-Succinyl-2-L-amino-6-oxoheptanedioate + L-Glutamate (R04475, EC 2.6.1.17). Catalysed by acetylornithine/N-succinyldiaminopimelate aminotransferase: E2636_03395.
Step 7: N-Succinyl-LL-2,6-diaminoheptanedioate => LL-2,6-Diaminoheptanedioate. N-Succinyl-LL-2,6-diaminoheptanedioate + H2O <=> Succinate + LL-2,6-Diaminoheptanedioate (R02734, EC 3.5.1.18). Catalysed by succinyl-diaminopimelate desuccinylase: E2636_03875, pepV (E2636_05590).
Step 8: LL-2,6-Diaminoheptanedioate => meso-2,6-Diaminoheptanedioate. Reaction R02735 (dapF), as in step 8 of reaction sequence 2.
Step 9: meso-2,6-Diaminoheptanedioate => L-Lysine. Reaction R00451 (lysA), as in step 9 of reaction sequence 2.

[Reaction sequence 16 (genes listed for only part of it)]
Step 1: L-Aspartate => 4-Phospho-L-aspartate. Reaction R00480 (E2636_06135, E2636_10645, E2636_15065), as in step 1 of reaction sequence 2.
Step 2: 4-Phospho-L-aspartate => L-Aspartate 4-semialdehyde. Reaction R02291 (E2636_09985), as in step 2 of reaction sequence 2.
Step 3: L-Aspartate 4-semialdehyde => L-Homoserine. Reaction R01773 (E2636_03490, E2636_15060, E2636_15840), as in step 3 of reaction sequence 8. Alternatively: Reaction R01775 (E2636_03490, E2636_15060, E2636_15840), as in step 3 of reaction sequence 8.
Step 4: L-Homoserine => O-Succinyl-L-homoserine. Succinyl-CoA + L-Homoserine <=> CoA + O-Succinyl-L-homoserine (R01777, EC 2.3.1.46). Catalysed by homoserine O-acetyltransferase/O-succinyltransferase: E2636_03505.
Step 5: O-Succinyl-L-homoserine => L-Cystathionine. O-Succinyl-L-homoserine + L-Cysteine <=> L-Cystathionine + Succinate (R03260, EC 2.5.1.48). Catalysed by cystathionine gamma-synthase: E2636_15850.
Step 6: From the product of step 3: L-Homoserine => O-Phospho-L-homoserine. Reaction R01771 (E2636_15050), as in step 4 of reaction sequence 8.
Step 7: O-Phospho-L-homoserine => L-Cystathionine. Reaction R13363. No gene is listed for this step.
Step 8: L-Cystathionine => L-Homocysteine. L-Cystathionine + H2O <=> L-Homocysteine + Ammonia + Pyruvate (R01286, EC 4.4.1.13). Catalysed by cysteine-S-conjugate beta-lyase: E2636_05230.
Step 9: L-Homocysteine => L-Methionine. Reaction R00946 or R04405. No gene is listed for this step.

[Reaction sequence 17]
Step 1: Chorismate <=> Prephenate (R01715, EC 5.4.99.5). Catalysed by chorismate mutase: aroH (E2636_09410); chorismate mutase: E2636_06490; 3-deoxy-7-phosphoheptulonate synthase / chorismate mutase: aroF.
Step 2: Prephenate => Phenylpyruvate. Prephenate <=> Phenylpyruvate + H2O + CO2 (R01373, EC 4.2.1.51). Catalysed by prephenate dehydratase: pheA (E2636_06495).
Step 3: Phenylpyruvate => L-Phenylalanine. L-Phenylalanine + 2-Oxoglutarate <=> Phenylpyruvate + L-Glutamate (R00694, EC 2.6.1.1, 2.6.1.9). Catalysed by aspartate aminotransferase: E2636_09255; histidinol-phosphate aminotransferase: E2636_09405.

[Reaction sequence 18]
Step 1: Chorismate => Prephenate. Reaction R01715 (aroH, E2636_06490, aroF), as in step 1 of reaction sequence 17.
Step 2: Prephenate => 3-(4-Hydroxyphenyl)pyruvate. Prephenate + NAD+ <=> 3-(4-Hydroxyphenyl)pyruvate + CO2 + NADH + H+ (R01728, EC 1.3.1.12). Catalysed by prephenate dehydrogenase: E2636_09400.
Step 3: 3-(4-Hydroxyphenyl)pyruvate => L-Tyrosine. L-Tyrosine + 2-Oxoglutarate <=> 3-(4-Hydroxyphenyl)pyruvate + L-Glutamate (R00734, EC 2.6.1.1, 2.6.1.9). Catalysed by aspartate aminotransferase: E2636_09255; histidinol-phosphate aminotransferase: E2636_09405.

[Reaction sequence 19 (genes listed for only part of it)]
Step 1: Pyruvate => (R)-2-Methylmalate. Reaction R07399. No gene is listed for this step.
Step 2: (R)-2-Methylmalate => 2-Methylmaleate. (R)-2-Methylmalate <=> 2-Methylmaleate + H2O (R03896, EC 4.2.1.35). Catalysed by 3-isopropylmalate/(R)-2-methylmalate dehydratase large subunit: leuC (E2636_00790); 3-isopropylmalate/(R)-2-methylmalate dehydratase small subunit: leuD (E2636_00795).
Step 3: 2-Methylmaleate => D-erythro-3-Methylmalate. 2-Methylmaleate + H2O <=> D-erythro-3-Methylmalate (R03898, EC 4.2.1.35). Catalysed by 3-isopropylmalate/(R)-2-methylmalate dehydratase large subunit: leuC; 3-isopropylmalate/(R)-2-methylmalate dehydratase small subunit: leuD.
Step 4: D-erythro-3-Methylmalate => 2-Oxobutanoate. 2-Oxobutanoate + CO2 + NADH + H+ <=> D-erythro-3-Methylmalate + NAD+ (R00994, EC 1.1.1.85). Catalysed by 3-isopropylmalate dehydrogenase: leuB (E2636_00785).

[Reaction sequence 20 (genes listed for only part of it)]
Step 1: 3-Phospho-D-glycerate <=> 3-Phosphonooxypyruvate. 3-Phospho-D-glycerate + NAD+ <=> 3-Phosphonooxypyruvate + NADH + H+ (R01513, EC 1.1.1.95). Catalysed by D-3-phosphoglycerate dehydrogenase / 2-oxoglutarate reductase: E2636_01605, E2636_15610.
Step 2: 3-Phosphonooxypyruvate <=> O-Phospho-L-serine. Reaction R04173. No gene is listed for this step.
Step 3: O-Phospho-L-serine => L-Serine. O-Phospho-L-serine + H2O <=> L-Serine + Orthophosphate (R00582, EC 3.1.3.3). Catalysed by phosphoserine phosphatase: E2636_01610.

[Further reactions]
  N-Acetyl-L-citrulline => L-Citrulline. N-Acetyl-L-citrulline + H2O <=> Acetate + L-Citrulline (R09107, EC 3.5.1.16). Catalysed by acetylornithine deacetylase: E2636_15695.
  L-Threonine => 2-Oxobutanoate. L-Threonine <=> 2-Oxobutanoate + Ammonia (R00996, EC 4.3.1.19). Catalysed by threonine dehydratase: E2636_00800, eutB (E2636_15875).
  L-Arginine => L-Ornithine + Urea. L-Arginine + H2O <=> L-Ornithine + Urea (R00551, EC 3.5.3.1). Catalysed by arginase: rocF (E2636_01090).
  (S)-1-Pyrroline-5-carboxylate => L-Proline. L-Proline + NADP+ <=> (S)-1-Pyrroline-5-carboxylate + NADPH + H+ (R01251, EC 1.5.1.2). Catalysed by pyrroline-5-carboxylate reductase: proC (E2636_07660).
  L-Arogenate => L-Phenylalanine. L-Arogenate <=> L-Phenylalanine + H2O + CO2 (R00691, EC 4.2.1.51). Catalysed by prephenate dehydratase: pheA.
  D-Ribose 5-phosphate => 5-Phospho-alpha-D-ribose 1-diphosphate. ATP + D-Ribose 5-phosphate <=> AMP + 5-Phospho-alpha-D-ribose 1-diphosphate (R01049, EC 2.7.6.1). Catalysed by ribose-phosphate pyrophosphokinase: E2636_18330.
  Pyruvate => Oxaloacetate. ATP + Pyruvate + HCO3- <=> ADP + Orthophosphate + Oxaloacetate (R00344, EC 6.4.1.1). Catalysed by pyruvate carboxylase: pyc (E2636_10705).
  3-Methyl-2-oxobutanoic acid => alpha-Isopropylmalate. alpha-Isopropylmalate + CoA <=> Acetyl-CoA + 3-Methyl-2-oxobutanoic acid + H2O (R01213, EC 2.3.3.13). Catalysed by 2-isopropylmalate synthase: E2636_00780.
  alpha-Isopropylmalate => (2R,3S)-3-Isopropylmalate. (2R,3S)-3-Isopropylmalate <=> alpha-Isopropylmalate (R10170, EC 4.2.1.33). Catalysed by 3-isopropylmalate/(R)-2-methylmalate dehydratase large subunit: leuC; 3-isopropylmalate/(R)-2-methylmalate dehydratase small subunit: leuD.
  (2R,3S)-3-Isopropylmalate => 4-Methyl-2-oxopentanoate. (2R,3S)-3-Isopropylmalate + NAD+ <=> 4-Methyl-2-oxopentanoate + CO2 + NADH + H+ (R10052, EC 1.1.1.85). Catalysed by 3-isopropylmalate dehydrogenase: leuB.
  L-Aspartate <=> Oxaloacetate. L-Aspartate + 2-Oxoglutarate <=> Oxaloacetate + L-Glutamate (R00355, EC 2.6.1.1). Catalysed by aspartate aminotransferase: E2636_09255.
  L-Aspartate => L-Asparagine. ATP + L-Aspartate + L-Glutamine + H2O <=> AMP + Diphosphate + L-Asparagine + L-Glutamate (R00578, EC 6.3.5.4). Catalysed by asparagine synthase (glutamine-hydrolysing): asnB (E2636_01445), asnB (E2636_12180), E2636_12935, asnB (E2636_16185).
  L-Glutamate => L-Glutamine. ATP + L-Glutamate + Ammonia <=> ADP + Orthophosphate + L-Glutamine (R00253, EC 6.3.1.2). Catalysed by glutamine synthetase: glnA (E2636_09765).
  L-Glutamine => L-Glutamate. 2 L-Glutamate + NADP+ <=> L-Glutamine + 2-Oxoglutarate + NADPH + H+ (R00114, EC 1.4.1.13). Catalysed by glutamate synthase (NADPH) large chain: gltB (E2636_17115); glutamate synthase (NADPH) small chain: E2636_17110.
  Glycine <=> L-Serine. 5,10-Methylenetetrahydrofolate + Glycine + H2O <=> Tetrahydrofolate + L-Serine (R00945, EC 2.1.2.1). Catalysed by glycine hydroxymethyltransferase: E2636_13485.
  L-Serine => Pyruvate. L-Serine <=> Pyruvate + Ammonia (R00220, EC 4.3.1.17, 4.3.1.19). Catalysed by L-serine dehydratase: sdaAA (E2636_10255), sdaAB (E2636_10260); threonine dehydratase: E2636_00800, eutB.
  (S)-1-Pyrroline-5-carboxylate => L-Proline. L-Proline + NAD+ <=> (S)-1-Pyrroline-5-carboxylate + NADH + H+ (R01248, EC 1.5.1.2). Catalysed by pyrroline-5-carboxylate reductase: proC.
  O-Phospho-L-serine => L-Cysteine. O-Phospho-L-serine + Hydrogen sulfide <=> L-Cysteine + Orthophosphate (R07274, EC 2.5.1.47). Catalysed by cysteine synthase: cysK.
  L-Histidinol => L-Histidine. L-Histidinol + 2 NAD+ + H2O <=> L-Histidine + 2 NADH + 2 H+ (R01158, EC 1.1.1.23). Catalysed by histidinol dehydrogenase: hisD.
  L-Leucine <=> 4-Methyl-2-oxopentanoate. L-Leucine + 2-Oxoglutarate <=> 4-Methyl-2-oxopentanoate + L-Glutamate (R01090, EC 2.6.1.42). Catalysed by branched-chain amino acid aminotransferase: ilvE, E2636_17770.

The pathway described above: Biosynthesis of amino acids - Paenisporosarcina antarctica
KEGG pathway panc01230
Class: Pathway map

[Modules complete in this genome]
  Valine/isoleucine biosynthesis, pyruvate => valine / 2-oxobutanoate => isoleucine (M00019)
  Cysteine biosynthesis, serine => cysteine (M00021)
  Shikimate pathway, phosphoenolpyruvate + erythrose-4P => chorismate (M00022)
  Tryptophan biosynthesis, chorismate => tryptophan (M00023)
  Histidine biosynthesis, PRPP => histidine (M00026)
  Ornithine biosynthesis, glutamate => ornithine (M00028)
  Formaldehyde assimilation, ribulose monophosphate pathway (M00345)
  Citrate cycle, first carbon oxidation, oxaloacetate => 2-oxoglutarate (M00010)
  Glycolysis, core module involving three-carbon compounds (M00002)
  PRPP biosynthesis, ribose-5P => PRPP (M00005)
  Lysine biosynthesis, acetyl-DAP pathway, aspartate => lysine (M00525)
  Pentose phosphate pathway, non-oxidative phase, fructose-6P => ribose-5P (M00007)
  Threonine biosynthesis, aspartate => homoserine => threonine (M00018)
  Isoleucine biosynthesis, threonine => 2-oxobutanoate => isoleucine (M00570)
  Pentose phosphate pathway, archaea, fructose-6P => ribose-5P (M00580)
  Leucine biosynthesis, 2-oxoisovalerate => 2-oxoisocaproate (M00432)
  Cysteine biosynthesis, methionine => cysteine (M00609)
  Arginine biosynthesis, ornithine => arginine (M00844)
